Arginine and proline metabolism in Sulfurospirillum barnesii (strain ATCC 700032 / DSM 10660 / SES-3)
Subsystem of Path2Models BMID000000142378, a genome-scale metabolic model of Sulfurospirillum barnesii (strain ATCC 700032 / DSM 10660 / SES-3). It holds 34 reactions and 25 genes.
The model assigns no subsystems; reactions are grouped by the KEGG pathway of their KEGG reaction, so a group may be only a fragment of its pathway. Arrows are two-way because the pipeline did not curate directions.

- L-argininium(1+) + fumarate(2-) ⇌ (N(omega)-L-arginino)succinate(1-) in the intracellular. 2-(Nomega-L-arginino)succinate arginine-lyase (fumarate-forming) (EC 4.3.2.1), encoded by Sulba_0662.
- H(+) + diphosphate(3-) + AMP + (N(omega)-L-arginino)succinate(1-) ⇌ L-citrulline zwitterion + ATP + L-aspartate(1-) in the intracellular. L-Citrulline:L-aspartate ligase (AMP-forming) (EC 6.3.4.5), encoded by Sulba_1237.
- H(+) + L-citrulline zwitterion + phosphate ⇌ L-ornithinium(1+) + carbamoyl phosphate(2-) in the intracellular. Carbamoyl-phosphate:L-ornithine carbamoyltransferase (EC 2.1.3.3), encoded by Sulba_0427.
- L-ornithinium(1+) + N-acetyl-L-glutamate(2-) ⇌ N(2)-acetyl-L-ornithine zwitterion + L-glutamate in the intracellular. N2-Acetyl-L-ornithine:L-glutamate N-acetyltransferase (EC 2.3.1.35), encoded by Sulba_1676.
- H2O + N(2)-acetyl-L-ornithine zwitterion ⇌ L-ornithinium(1+) + acetate in the intracellular. N2-Acetyl-L-ornithine amidohydrolase (EC 3.5.1.14, 3.5.1.16), encoded by Sulba_1676.
- H2O + NADP(+) + L-glutamate ⇌ H(+) + NH4(+) + 2-oxoglutarate + NADPH in the intracellular. L-Glutamate:NADP+ oxidoreductase (deaminating) (EC 1.4.1.13, 1.4.1.2, 1.4.1.3, 1.4.1.4), encoded by Sulba_2425 or Sulba_0585 or Sulba_0586 or Sulba_1055 or Sulba_1312 or Sulba_1313.
- 2-oxoglutarate + 4-hydroxy-L-glutamate(1-) ⇌ L-glutamate + D-4-hydroxy-2-oxoglutarate in the intracellular. L-erythro-4-hydroxyglutamate:2-oxoglutarate aminotransferase (EC 2.6.1.1, 2.6.1.23), encoded by Sulba_1313 or Sulba_1030.
- 4-hydroxy-L-glutamate(1-) + oxaloacetate ⇌ D-4-hydroxy-2-oxoglutarate + D-aspartate(1-) in the intracellular. D-Aspartate:2-oxoglutarate aminotransferase (EC 2.6.1.21), encoded by Sulba_1030 or Sulba_1313.
- pyruvate + glyoxylate ⇌ D-4-hydroxy-2-oxoglutarate in the intracellular. D-4-Hydroxy-2-oxoglutarate glyoxylate-lyase (EC 4.1.1.3, 4.1.2.14, 4.1.3.16), encoded by Sulba_0658 or Sulba_0660.
- H(+) + L-glutamine zwitterion + ADP + phosphate ⇌ NH4(+) + ATP + L-glutamate in the intracellular. L-Glutamate:ammonia ligase (ADP-forming) (EC 6.3.1.2), encoded by Sulba_1728.
- 2 H2O + (S)-1-pyrroline-5-carboxylate + NAD(+) ⇌ H(+) + NADH(2-) + L-glutamate in the intracellular. (S)-1-pyrroline-5-carboxylate:NAD+ oxidoreductase (EC 1.5.1.-, 1.5.1.12), encoded by Sulba_0372.
- 2 H2O + (S)-1-pyrroline-5-carboxylate + NADP(+) ⇌ H(+) + NADPH + L-glutamate in the intracellular. (S)-1-pyrroline-5-carboxylate:NADP+ oxidoreductase (EC 1.5.1.12), encoded by Sulba_0372.
- H(+) + CoA + N-acetyl-L-glutamate(2-) ⇌ acetyl-CoA(4-) + L-glutamate in the intracellular. acetyl-CoA:L-glutamate N-acetyltransferase (EC 2.1.4.1, 2.3.1.1), encoded by Sulba_0722 or Sulba_1676.
- H2O + L-glutamic 5-semialdehyde zwitterion + NAD(+) ⇌ 2 H(+) + NADH(2-) + L-glutamate in the intracellular. L-Glutamate 5-semialdehyde:NAD+ oxidoreductase (EC 1.5.1.12), encoded by Sulba_0372.
- ATP + L-glutamate ⇌ L-gamma-glutamyl phosphate(2-) + ADP in the intracellular. ATP:L-glutamate 5-phosphotransferase (EC 2.7.2.11), encoded by Sulba_0561.
- H(+) + L-gamma-glutamyl phosphate(2-) + NADPH ⇌ L-glutamic 5-semialdehyde zwitterion + NADP(+) + phosphate in the intracellular. L-glutamate-5-semialdehyde:NADP+ 5-oxidoreductase (phosphorylating) (EC 1.2.1.41), encoded by Sulba_1288.
- H(+) + N-acetyl-L-gamma-glutamyl phosphate(3-) + NADPH ⇌ 2-acetamido-5-oxopentanoate + NADP(+) + phosphate in the intracellular. N-acetyl-L-glutamate-5-semialdehyde:NADP+ 5-oxidoreductase (phosphrylating) (EC 1.2.1.38), encoded by Sulba_0220.
- 2 H(+) + (S)-1-pyrroline-5-carboxylate + NADPH ⇌ L-proline + NADP(+) in the intracellular. L-Proline:NADP+ 5-oxidoreductase (EC 1.5.1.2), encoded by Sulba_1802 or Sulba_0372.
- H(+) + H(+) + NADPH + 1-pyrroline-3-hydroxy-5-carboxylate ⇌ NADP(+) + trans-4-hydroxy-L-proline zwitterion in the intracellular. trans-4-Hydroxy-L-proline:NADP+ 5-oxidoreductase (EC 1.5.1.12, 1.5.1.2), encoded by Sulba_1802.
- H(+) + H(+) + NADH(2-) + 1-pyrroline-3-hydroxy-5-carboxylate ⇌ NAD(+) + trans-4-hydroxy-L-proline zwitterion in the intracellular. trans-4-Hydroxy-L-proline:NAD+ 5-oxidoreductase (EC 1.5.1.12, 1.5.1.2), encoded by Sulba_1802.
- H(+) + FADH2 + 1-pyrroline-3-hydroxy-5-carboxylate ⇌ trans-4-hydroxy-L-proline zwitterion + FAD in the intracellular. trans-4-Hydroxy-L-proline:(acceptor) oxidoreductase (EC 1.5.-.-, 1.5.1.12, 1.5.99.8), encoded by Sulba_1802.
- H(+) + H(+) + NADH(2-) + (S)-1-pyrroline-5-carboxylate ⇌ L-proline + NAD(+) in the intracellular. L-Proline:NAD+ 5-oxidoreductase (EC 1.5.1.2, 1.5.99.8), encoded by Sulba_1802 or Sulba_0372.
- 2 H2O + NAD(+) + 1-pyrroline-3-hydroxy-5-carboxylate ⇌ H(+) + NADH(2-) + 4-hydroxy-L-glutamate(1-) in the intracellular. L-1-Pyrroline-3-hydroxy-5-carboxylate:NAD+ oxidoreductase (EC 1.5.1.-, 1.5.1.12), encoded by Sulba_0372.
- 2 H2O + NADP(+) + 1-pyrroline-3-hydroxy-5-carboxylate ⇌ H(+) + 4-hydroxy-L-glutamate(1-) + NADPH in the intracellular. L-1-Pyrroline-3-hydroxy-5-carboxylate:NADP+ oxidoreductase (EC 1.5.1.12), encoded by Sulba_0372.
- H2O + L-4-hydroxyglutamate semialdehyde + NAD(+) ⇌ 2 H(+) + NADH(2-) + 4-hydroxy-L-glutamate(1-) in the intracellular. L-erythro-4-Hydroxyglutamate:NAD+ oxidoreductase (EC 1.5.1.12, 1.5.99.8), encoded by Sulba_0372.
- H2O + NAD(+) + L-glutamate ⇌ H(+) + NADH(2-) + NH4(+) + 2-oxoglutarate in the intracellular. L-glutamate:NAD+ oxidoreductase (deaminating) (EC 1.4.1.2, 1.4.1.3, 1.4.1.4), encoded by Sulba_2425 or Sulba_0585 or Sulba_0586 or Sulba_1055 or Sulba_1312 or Sulba_1313.
- 2 H(+) + N-carbamoylputrescinium(1+) + H2O ⇌ putrescine + CO(2) + NH4(+) in the intracellular. N-Carbamoylputrescine amidohydrolase (EC 3.5.1.53), encoded by Sulba_1650.
- H(+) + L-argininium(1+) ⇌ CO(2) + agmatinium(2+) in the intracellular. L-arginine carboxy-lyase (agmatine-forming) (EC 4.1.1.19), encoded by Sulba_1315.
- H(+) + carboxyspermidine ⇌ spermidine(3+) + CO(2) in the intracellular. carboxyspermidine carboxy-lyase (spermidine-forming) (EC 4.1.1.-, 4.1.1.96), encoded by Sulba_2283.
- H(+) + carboxynorspermidine ⇌ CO(2) + bis(3-azaniumylpropyl)azanium in the intracellular. carboxynorspermidine carboxy-lyase (norspermidine-forming) (EC 4.1.1.-, 4.1.1.96), encoded by Sulba_2283.
- H(+) + creatinine + H2O ⇌ NH4(+) + N-methylhydantoin in the intracellular. Creatinine iminohydrolase (EC 3.5.4.1, 3.5.4.21), encoded by Sulba_0786.
- H2O + L-glutamine zwitterion ⇌ NH4(+) + L-glutamate in the intracellular. L-Glutamine amidohydrolase (EC 1.4.1.13, 1.4.7.1, 3.5.1.2, 3.5.1.38, 4.3.3.6, 6.3.5.4, 6.3.5.5), encoded by Sulba_1728.
- H(+) + AH2 + (S)-1-pyrroline-5-carboxylate ⇌ L-proline + an oxidized electron acceptor in the intracellular. L-proline:(acceptor) oxidoreductase (EC 1.5.99.8), encoded by Sulba_0372 or Sulba_1802.
- ATP + N-acetyl-L-glutamate(2-) ⇌ N-acetyl-L-gamma-glutamyl phosphate(3-) + ADP in the intracellular. ATP:N-acetyl-L-glutamate 5-phosphotransferase (EC 2.7.2.8), encoded by Sulba_1413.